SRR9205560.asm1 (Gibbons-Lab/2021_microbiome_course_data): Oxidative Phosphorylation
Organism: an organism or community that the file does not name
26 reactions and 38 genes.
The model file names no subsystems; reactions are grouped by the subsystem or pathway that their identifiers have in BiGG, VMH, KEGG or MetaCyc, so a group may be only a fragment of its pathway.

- ADP [cytosol] + 4 H+ [periplasm] + Phosphate [cytosol] <-> ATP [cytosol] + H2O [cytosol] + 3 H+ [cytosol]. ATP synthase (four protons for one ATP) (periplasm) (EC 3.6.3.14), encoded by (k141_137_319 and k141_137_326) or (k141_137_326 and k141_137_327) or (k141_137_319 and k141_137_322 and k141_137_326) or (k141_137_319 and k141_137_322 and k141_137_324 and k141_137_326).
- ATP [cytosol] + Calcium [extracellular space] + H2O [cytosol] -> ADP [cytosol] + Calcium [cytosol] + H+ [cytosol] + Phosphate [cytosol]. Calcium transport via ABC system (EC 3.6.3.8), encoded by k141_156_91.
- 2 H+ [cytosol] + 0.5 O2 [cytosol] + Ubiquinol-8 [cytosol] -> H2O [cytosol] + 2 H+ [extracellular space] + Ubiquinone-8 [cytosol]. Cytochrome oxidase bd (ubiquinol-8: 2 protons), encoded by k141_190_336.
- 2 H+ [cytosol] + 0.5 O2 [cytosol] + Ubiquinol-8 [cytosol] -> H2O [cytosol] + 2 H+ [periplasm] + Ubiquinone-8 [cytosol]. Cytochrome oxidase bd (ubiquinol-8: 2 protons) (periplasm), encoded by k141_190_336.
- Glycerol 3-phosphate + Ubiquinone-8 -> Dihydroxyacetone phosphate + Ubiquinol-8 in the cytosol. Glycerol-3-phosphate dehydrogenase (ubiquinone-8), encoded by k141_125_317.
- Hydrogen [cytosol] + 2 H+ [cytosol] + Ubiquinone-8 [cytosol] -> 2 H+ [periplasm] + Ubiquinol-8 [cytosol]. Hydrogenase (ubiquinone-8: 2 protons) (periplasm), encoded by k141_63_101.
- L-Lactate + Ubiquinone-8 -> Pyruvate + Ubiquinol-8 in the cytosol. L-Lactate dehydrogenase (ubiquinone) (EC 1.1.2.3), encoded by k141_168_85.
- H2O + Pyruvate + Ubiquinone-8 -> Acetate + CO2 + Ubiquinol-8 in the cytosol. Pyruvate oxidase, encoded by k141_15_13.
- 4 H+ [cytosol] + NADH [cytosol] + Ubiquinone-8 [cytosol] -> 3 H+ [periplasm] + NAD+ [cytosol] + Ubiquinol-8 [cytosol]. NADH dehydrogenase (ubiquinone-8 & 3 protons) (periplasm) (EC 1.6.5.3), encoded by (k141_141_35 and k141_63_100 and k141_63_101 and k141_63_102 and k141_63_103 and k141_63_105 and k141_63_107) or (k141_141_35 and k141_63_100 and k141_63_101 and k141_63_102 and k141_63_103 and k141_63_105 and k141_63_107 and k141_63_109) or (k141_141_33 and k141_141_35 and k141_63_100 and k141_63_101 and k141_63_102 and k141_63_105 and k141_63_106 and k141_63_107 and k141_63_109).
- 2-Demethylmenaquinone 8 [cytosol] + 4 H+ [cytosol] + NADH [cytosol] -> 2-Demethylmenaquinol 8 [cytosol] + 3 H+ [periplasm] + NAD+ [cytosol]. NADH dehydrogenase (demethylmenaquinone-8 & 3 protons) (periplasm) (EC 1.6.5.3), encoded by (k141_141_35 and k141_63_100 and k141_63_101 and k141_63_102 and k141_63_103 and k141_63_105 and k141_63_107) or (k141_141_35 and k141_63_100 and k141_63_101 and k141_63_102 and k141_63_103 and k141_63_105 and k141_63_107 and k141_63_109).
- H+ + NADH + Ubiquinone-8 -> NAD+ + Ubiquinol-8 in the cytosol. NADH dehydrogenase (ubiquinone-8 ), encoded by k141_10_8 or k141_63_109 or (k141_141_33 and k141_141_35 and k141_63_101 and k141_63_102 and k141_63_103 and k141_63_105 and k141_63_107 and k141_63_108).
- 2-Demethylmenaquinone 8 + H+ + NADH -> 2-Demethylmenaquinol 8 + NAD+ in the cytosol. NADH dehydrogenase (demethylmenaquinone-8 & 0 protons), encoded by k141_10_8 or (k141_141_35 and k141_63_101 and k141_63_102 and k141_63_103 and k141_63_105 and k141_63_107) or (k141_141_33 and k141_141_35 and k141_63_101 and k141_63_102 and k141_63_103 and k141_63_105 and k141_63_107 and k141_63_108).
- NAD+ + NADPH -> NADH + NADP+ in the cytosol. NAD transhydrogenase (EC 1.6.1.1, 1.6.1.2, 1.6.1.3), encoded by k141_10_3 or k141_168_96 or k141_52_20.
- 5 H+ + 3 NADH + Nitrite -> 2 H2O + 3 NAD+ + Ammonium in the cytosol. Nitrite Reductase (NADH) (EC 1.7.1.15, 1.7.1.4), encoded by k141_156_52.
- ATP + Phosphate -> ADP + Diphosphate in the cytosol. Polyphosphate kinase, encoded by k141_137_97 or k141_61_67 or k141_80_5.
- ATP + Diphosphate -> ADP + Inorganic triphosphate in the cytosol. Polyphosphate kinase, encoded by k141_137_97 or k141_61_67 or k141_80_5.
- 2 O2 + Ubiquinol-8 -> 2 H+ + 2 Superoxide anion + Ubiquinone-8 in the cytosol. Quinol monooxygenase (Ubiquinol-8), no gene assigned.
- FADH2 + Ubiquinone-8 -> FAD + Ubiquinol-8 in the cytosol. Succinate dehyrdogenase, encoded by k141_15_25.
- Ubiquinone-8 + Succinate -> Fumarate + Ubiquinol-8 in the cytosol. Succinate dehydrogenase (irreversible), encoded by k141_156_200 or (k141_156_200 and k141_52_122).
- 2 H+ [periplasm] + NADH [cytosol] + NADP+ [cytosol] -> 2 H+ [cytosol] + NAD+ [cytosol] + NADPH [cytosol]. NAD(P) transhydrogenase (periplasm) (EC 1.6.1.1), encoded by k141_52_20.
- H+ + NADPH + Oxidized thioredoxin -> NADP+ + Reduced thioredoxin in the cytosol. Thioredoxin reductase (NADPH) (EC 1.6.4.5, 1.8.1.9), encoded by k141_106_43 or k141_126_14 or k141_137_10 or k141_52_290 or k141_60_47 or (k141_106_43 and k141_126_14) or (k141_126_14 and k141_60_47).
- 2 H+ [cytosol] + Menaquinol 8 [cytosol] + 0.5 O2 [cytosol] -> H2O [cytosol] + 2 H+ [periplasm] + Menaquinone 8 [cytosol]. Cytochrome oxidase bd (menaquinol-8: 2 protons) (periplasm), encoded by k141_190_336 or (k141_166_83 and k141_190_336).
- Glycerol 3-phosphate + Menaquinone 8 -> Dihydroxyacetone phosphate + Menaquinol 8 in the cytosol. Glycerol-3-phosphate dehydrogenase (menaquinone-8), encoded by k141_125_317.
- L-Lactate + Menaquinone 8 -> Menaquinol 8 + Pyruvate in the cytosol. L-Lactate dehydrogenase (menaquinone) (EC 1.1.2.3), encoded by k141_168_85.
- H+ + Menaquinone 8 + NADH -> Menaquinol 8 + NAD+ in the cytosol. NADH dehydrogenase (menaquinone-8 & 0 protons), encoded by k141_10_8 or (k141_141_35 and k141_63_101 and k141_63_102 and k141_63_103 and k141_63_105 and k141_63_107) or (k141_141_33 and k141_141_35 and k141_63_101 and k141_63_102 and k141_63_103 and k141_63_105 and k141_63_107 and k141_63_108).
- 4 H+ [cytosol] + Menaquinone 8 [cytosol] + NADH [cytosol] -> 3 H+ [periplasm] + Menaquinol 8 [cytosol] + NAD+ [cytosol]. NADH dehydrogenase (menaquinone-8 & 3 protons) (periplasm) (EC 1.6.5.3), encoded by (k141_141_35 and k141_63_100 and k141_63_101 and k141_63_102 and k141_63_103 and k141_63_105 and k141_63_107) or (k141_141_35 and k141_63_100 and k141_63_101 and k141_63_102 and k141_63_103 and k141_63_105 and k141_63_107 and k141_63_109).

Genes: k141_137_319, k141_137_326, k141_137_327, k141_137_322, k141_137_324, k141_156_91, k141_190_336, k141_166_83, k141_125_317, k141_63_101, k141_168_85, k141_10_8, k141_141_35, k141_63_102, k141_63_103, k141_63_105, k141_63_107, k141_141_33, k141_63_108, k141_63_100, k141_63_109, k141_63_106, k141_10_3, k141_168_96, k141_52_20, k141_156_52, k141_15_13, k141_137_97, k141_61_67, k141_80_5, k141_15_25, k141_156_200, k141_52_122, k141_106_43, k141_126_14, k141_137_10, k141_52_290, k141_60_47